One subsystem of Path2Models BMID000000142230, a genome-scale metabolic model of Sinorhizobium meliloti (strain BL225C): 31 reactions and 44 genes.
The model assigns no subsystems; reactions are grouped by the KEGG pathway of their KEGG reaction, so a group may be only a fragment of its pathway. Arrows are two-way because the pipeline did not curate directions.

reaction | equation | compartment | EC | gene rule | PMID
5-phosphoribosylamine:diphosphate phospho-alpha-D-ribosyltransferase (glutamate-amidating) | H2O + L-glutamine zwitterion + 5-phosphoribosyl diphosphate ⇌ diphosphate(3-) + 5-phosphonato-D-ribosylaminium(1-) + L-glutamate | intracellular | 2.4.2.14 | SinmeB_0748 | -
hydrogen-carbonate:L-glutamine amido-ligase (ADP-forming, carbamate-phosphorylating) | H2O + 2 ATP + L-glutamine zwitterion + bicarbonate ⇌ 2 H(+) + carbamoyl phosphate(2-) + 2 ADP + L-glutamate + phosphate | intracellular | 6.3.5.5 | SinmeB_1244 or SinmeB_2148 or SinmeB_3928 | -
carbamoyl-phosphate:L-aspartate carbamoyltransferase | H(+) + N-carbamoyl-L-aspartate(2-) + phosphate ⇌ carbamoyl phosphate(2-) + L-aspartate(1-) | intracellular | 2.1.3.2 | SinmeB_0931 | -
IMP:L-aspartate ligase (GDP-forming) | H(+) + IMP(2-) + L-aspartate(1-) + GTP ⇌ 2 H(+) + GDP(2-) + N(6)-(1,2-dicarboxylatoethyl)-AMP(4-) + phosphate | intracellular | 6.3.4.4 | SinmeB_2559 or SinmeB_5288 | -
N6-(1,2-dicarboxyethyl)AMP AMP-lyase (fumarate-forming) | AMP + fumarate(2-) ⇌ N(6)-(1,2-dicarboxylatoethyl)-AMP(4-) | intracellular | 4.3.2.2 | SinmeB_1508 | -
L-aspartate:L-glutamine amido-ligase (AMP-forming) | H2O + ATP + L-glutamine zwitterion + L-aspartate(1-) ⇌ H(+) + diphosphate(3-) + AMP + L-asparagine zwitterion + L-glutamate | intracellular | 6.3.5.4 | SinmeB_4205 or SinmeB_4868 or SinmeB_2274 or SinmeB_2641 or SinmeB_2642 | -
L-aspartate:ammonia ligase (AMP-forming) | H(+) + diphosphate(3-) + AMP + L-asparagine zwitterion ⇌ NH4(+) + ATP + L-aspartate(1-) | intracellular | 6.3.1.1, 6.3.5.4 | SinmeB_4205 or SinmeB_4868 | -
aspartate racemase | D-aspartate(1-) ⇌ L-aspartate(1-) | intracellular | 5.1.1.13 | SinmeB_1903 | -
L-Aspartic acid:oxygen oxidoreductase (deaminating) | H2O + dioxygen + L-aspartate(1-) ⇌ NH4(+) + hydrogen peroxide + oxaloacetate | intracellular | 1.4.3.15, 1.4.3.16, 1.4.3.2 | SinmeB_0717 | -
L-Alanine:NAD+ oxidoreductase (deaminating) | H2O + L-alanine zwitterion + NAD(+) ⇌ H(+) + NADH(2-) + NH4(+) + pyruvate | intracellular | 1.4.1.1 | SinmeB_1367 or SinmeB_6328 | -
Succinate-semialdehyde:NAD+ oxidoreductase | 2 H(+) + NADH(2-) + succinate(2-) ⇌ 4-oxobutanoate + H2O + NAD(+) | intracellular | 1.2.1.16, 1.2.1.24 | SinmeB_3812 or SinmeB_4296 or SinmeB_5061 or SinmeB_5544 or SinmeB_6010 | -
L-glutamate:NAD+ oxidoreductase (transaminating) | H(+) + NADH(2-) + 2-oxoglutarate + L-glutamine zwitterion ⇌ NAD(+) + 2 L-glutamate | intracellular | 1.4.1.14 | SinmeB_2274 or SinmeB_2641 or SinmeB_2642 or SinmeB_2152 or SinmeB_3058 or SinmeB_3086 or SinmeB_5527 or SinmeB_4205 or SinmeB_4868 | -
L-Aspartate:2-oxoglutarate aminotransferase | oxaloacetate + L-glutamate ⇌ 2-oxoglutarate + L-aspartate(1-) | intracellular | 2.6.1.1 | SinmeB_2152 or SinmeB_3058 | -
L-Glutamate:NADP+ oxidoreductase (transaminating) | H(+) + 2-oxoglutarate + L-glutamine zwitterion + NADPH ⇌ NADP(+) + 2 L-glutamate | intracellular | 1.4.1.13 | SinmeB_2274 or SinmeB_2641 or SinmeB_2642 or SinmeB_2152 or SinmeB_3058 or SinmeB_3086 or SinmeB_5527 or SinmeB_4205 or SinmeB_4868 | -
L-glutamate:NAD+ oxidoreductase (deaminating) | H2O + NAD(+) + L-glutamate ⇌ H(+) + NADH(2-) + NH4(+) + 2-oxoglutarate | intracellular | 1.4.1.2, 1.4.1.3, 1.4.1.4 | SinmeB_3086 or SinmeB_5527 or SinmeB_2152 or SinmeB_2274 or SinmeB_2641 or SinmeB_2642 or SinmeB_3058 | -
L-Glutamate:NADP+ oxidoreductase (deaminating) | H2O + NADP(+) + L-glutamate ⇌ H(+) + NH4(+) + 2-oxoglutarate + NADPH | intracellular | 1.4.1.13, 1.4.1.2, 1.4.1.3, 1.4.1.4 | SinmeB_5527 or SinmeB_2152 or SinmeB_2274 or SinmeB_2641 or SinmeB_2642 or SinmeB_3058 or SinmeB_3086 | -
4-aminobutanoate:2-oxoglutarate aminotransferase | 4-oxobutanoate + L-glutamate ⇌ 4-aminobutanoate + 2-oxoglutarate | intracellular | 2.6.1.19 | SinmeB_2419 or SinmeB_3811 or SinmeB_4295 | -
4-aminobutyrate transaminase (pyruvate dependent) | 4-oxobutanoate + L-alanine zwitterion ⇌ 4-aminobutanoate + pyruvate | intracellular | 2.6.1.-, 2.6.1.96 | SinmeB_4295 or SinmeB_2419 or SinmeB_3811 | -
L-Alanine:glyoxylate aminotransferase | pyruvate + glycine ⇌ L-alanine zwitterion + glyoxylate | intracellular | 2.6.1.44 | SinmeB_6328 or SinmeB_1367 | -
L-Alanine:2-oxoglutarate aminotransferase | pyruvate + L-glutamate ⇌ 2-oxoglutarate + L-alanine zwitterion | intracellular | 2.6.1.2 | SinmeB_1367 or SinmeB_6328 or SinmeB_2152 or SinmeB_3058 | -
L-alanine:oxaloacetate aminotransferase | pyruvate + L-aspartate(1-) ⇌ L-alanine zwitterion + oxaloacetate | intracellular | 2.6.1.12 | SinmeB_1367 or SinmeB_6328 | -
L-Glutamate:ammonia ligase (ADP-forming) | H(+) + L-glutamine zwitterion + ADP + phosphate ⇌ NH4(+) + ATP + L-glutamate | intracellular | 6.3.1.2 | SinmeB_0313 or SinmeB_1384 or SinmeB_2037 or SinmeB_2336 or SinmeB_2409 or SinmeB_3196 or SinmeB_4790 or SinmeB_1536 | -
L-Glutamine amidohydrolase | H2O + L-glutamine zwitterion ⇌ NH4(+) + L-glutamate | intracellular | 1.4.1.13, 1.4.7.1, 3.5.1.2, 3.5.1.38, 4.3.3.6, 6.3.5.4, 6.3.5.5 | SinmeB_1536 or SinmeB_0313 or SinmeB_1384 or SinmeB_2037 or SinmeB_2336 or SinmeB_2409 or SinmeB_3196 or SinmeB_4790 | -
(S)-1-pyrroline-5-carboxylate:NAD+ oxidoreductase | 2 H2O + (S)-1-pyrroline-5-carboxylate + NAD(+) ⇌ H(+) + NADH(2-) + L-glutamate | intracellular | 1.5.1.-, 1.5.1.12 | SinmeB_0101 | -
(S)-1-pyrroline-5-carboxylate:NADP+ oxidoreductase | 2 H2O + (S)-1-pyrroline-5-carboxylate + NADP(+) ⇌ H(+) + NADPH + L-glutamate | intracellular | 1.5.1.12 | SinmeB_0101 | -
L-glutamine:D-fructose-6-phosphate isomerase (deaminating) | L-glutamine zwitterion + beta-D-fructofuranose 6-phosphate(2-) ⇌ 2-ammonio-2-deoxy-D-glucopyranose 6-phosphate(1-) + L-glutamate | intracellular | 2.6.1.16 | SinmeB_1402 or SinmeB_3306 | -
L-Asparagine amidohydrolase | NH4(+) + L-aspartate(1-) ⇌ L-asparagine zwitterion + H2O | intracellular | 3.5.1.1, 3.5.1.38, 3.5.5.4 | SinmeB_4205 or SinmeB_4868 | -
Carbon-dioxide:ammonia ligase (ADP-forming,carbamate-phosphorylating) | 3 H(+) + carbamoyl phosphate(2-) + 2 ADP + phosphate ⇌ CO(2) + NH4(+) + H2O + 2 ATP | intracellular | 6.3.4.16 | SinmeB_5827 | -
Succinate-semialdehyde:NADP+ oxidoreductase | 2 H(+) + succinate(2-) + NADPH ⇌ 4-oxobutanoate + H2O + NADP(+) | intracellular | 1.2.1.16, 1.2.1.79 | SinmeB_3812 or SinmeB_4296 or SinmeB_5061 or SinmeB_5544 or SinmeB_6010 | -
L-Citrulline:L-aspartate ligase (AMP-forming) | H(+) + diphosphate(3-) + AMP + (N(omega)-L-arginino)succinate(1-) ⇌ L-citrulline zwitterion + ATP + L-aspartate(1-) | intracellular | 6.3.4.5 | SinmeB_2980 | -
2-(Nomega-L-arginino)succinate arginine-lyase (fumarate-forming) | L-argininium(1+) + fumarate(2-) ⇌ (N(omega)-L-arginino)succinate(1-) | intracellular | 4.3.2.1 | SinmeB_2478 or SinmeB_3983 | -

Subsystem: Alanine, aspartate and glutamate metabolism